One subsystem of Nostoc-punctiforme (paromita98/RECONSTRUCTION-OF-GENOME-SCALE-METABOLIC-MODEL), a genome-scale metabolic model of Nostoc punctiforme: 81 reactions and 2 genes.

1. Succinyl-CoA:acetyl-CoA C-acyltransferase, EC 2.3.1.16
   CoA + 3-Oxoadipyl-CoA -> Acetyl-CoA + Succinyl-CoA  (cytosol)

2. acetyl-CoA:propanoyl-CoA 2-C-acetyltransferase, EC 2.3.1.16
   Acetyl-CoA + Propionyl-CoA <-> CoA + 2-Methylacetoacetyl-CoA  (cytosol)

3. butanoyl-CoA:acetyl-CoA C-butanoyltransferase, EC 2.3.1.16
   Acetyl-CoA + Butyryl-CoA <-> CoA + 3-Oxohexanoyl-CoA  (cytosol)

4. (S)-Hydroxyhexanoyl-CoA:NAD+ oxidoreductase, EC 1.1.1.35
   NAD + (S)-Hydroxyhexanoyl-CoA <-> H+ + NADH + 3-Oxohexanoyl-CoA  (cytosol)
   Genes: NC_010628_1_4313348_4312551

5. Octanoyl-CoA:acetyl-CoA C-acyltransferase, EC 2.3.1.16
   Acetyl-CoA + Octanoyl-CoA <-> CoA + 3-Oxodecanoyl-CoA  (cytosol)

6. (S)-Hydroxydecanoyl-CoA:NAD+ oxidoreductase, EC 1.1.1.35
   NAD + (S)-Hydroxydecanoyl-CoA <-> H+ + NADH + 3-Oxodecanoyl-CoA  (cytosol)
   Genes: NC_010628_1_4313348_4312551

7. myristoyl-CoA:acetylCoA C-myristoyltransferase, EC 2.3.1.16
   Acetyl-CoA + Myristoyl-CoA <-> CoA + 3-Oxopalmitoyl-CoA  (cytosol)

8. (S)-3-Hydroxyhexadecanoyl-CoA:NAD+ oxidoreductase, EC 1.1.1.35
   NAD + (S)-3-Hydroxyhexadecanoyl-CoA <-> H+ + NADH + 3-Oxopalmitoyl-CoA  (cytosol)
   Genes: NC_010628_1_4313348_4312551

9. Decanoyl-CoA:acetyl-CoA C-acyltransferase, EC 2.3.1.16
   Acetyl-CoA + Decanoyl-CoA <-> CoA + 3-Oxododecanoyl-CoA  (cytosol)

10. (S)-3-Hydroxydodecanoyl-CoA:NAD+ oxidoreductase, EC 1.1.1.35
   NAD + (S)-3-Hydroxydodecanoyl-CoA <-> H+ + NADH + 3-Oxododecanoyl-CoA  (cytosol)
   Genes: NC_010628_1_4313348_4312551

11. Hexanoyl-CoA:acetyl-CoA C-acyltransferase, EC 2.3.1.16
   Acetyl-CoA + Hexanoyl-CoA <-> CoA + 3-Oxooctanoyl-CoA  (cytosol)

12. (S)-Hydroxyoctanoyl-CoA:NAD+ oxidoreductase, EC 1.1.1.35
   NAD + (S)-Hydroxyoctanoyl-CoA <-> H+ + NADH + 3-Oxooctanoyl-CoA  (cytosol)
   Genes: NC_010628_1_4313348_4312551

13. rxn03796, EC 2.3.1.16
   CoA + Benzoyl acetyl-CoA <-> H+ + Acetyl-CoA + Benzoyl-CoA  (cytosol)

14. Acyl-CoA:acetyl-CoA C-acyltransferase, EC 2.3.1.16
   Acetyl-CoA + Acyl-CoA <-> CoA + 3-Oxoacyl-CoA  (cytosol)

15. (3S)-3-Hydroxyacyl-CoA:NAD+ oxidoreductase, EC 1.1.1.35
   NAD + (S)-3-Hydroxyacyl-CoA <-> H+ + NADH + 3-Oxoacyl-CoA  (cytosol)
   Genes: NC_010628_1_4313348_4312551

16. Lauroyl-CoA:acetyl-CoA C-acyltransferase, EC 2.3.1.16
   Acetyl-CoA + Lauroyl-CoA <-> CoA + 3-Oxotetradecanoyl-CoA  (cytosol)

17. (S)-3-Hydroxytetradecanoyl-CoA:NAD+ oxidoreductase, EC 1.1.1.35
   H+ + NADH + 3-Oxotetradecanoyl-CoA -> NAD + (S)-3-Hydroxytetradecanoyl-CoA  (cytosol)
   Genes: NC_010628_1_4313348_4312551

18. (S)-3-Hydroxytetradecanoyl-CoA hydro-lyase, EC 4.2.1.17
   (S)-3-Hydroxytetradecanoyl-CoA <-> H2O + (2E)-Tetradecenoyl-CoA  (cytosol)

19. rxn07681, EC 2.3.1.16
   Acetyl-CoA + OPC6-CoA <-> CoA + 3-Oxo-OPC8-CoA  (cytosol)

20. rxn07680, EC 1.1.1.35
   NAD + 3-Hydroxy-OPC8-CoA <-> H+ + NADH + 3-Oxo-OPC8-CoA  (cytosol)
   Genes: NC_010628_1_4313348_4312551

21. rxn07685, EC 2.3.1.16
   Acetyl-CoA + OPC4-CoA <-> CoA + 3-Oxo-OPC6-CoA  (cytosol)

22. rxn07684, EC 1.1.1.35
   NAD + 3-Hydroxy-OPC6-CoA <-> H+ + NADH + 3-Oxo-OPC6-CoA  (cytosol)
   Genes: NC_010628_1_4313348_4312551

23. rxn07689, EC 2.3.1.16
   Acetyl-CoA + (+)-7-Isojasmonic acid CoA <-> CoA + 3-Oxo-OPC4-CoA  (cytosol)

24. rxn07688, EC 1.1.1.35
   NAD + 3-Hydroxy-OPC4-CoA <-> H+ + NADH + 3-Oxo-OPC4-CoA  (cytosol)
   Genes: NC_010628_1_4313348_4312551

25. rxn07727, EC 2.3.1.16
   Acetyl-CoA + (4Z,7Z,10Z,13Z,16Z,19Z)-Docosahexaenoyl-CoA <-> CoA + (6Z,9Z,12Z,15Z,18Z,21Z)-3-Oxotetracosahexa-6,9,12,15,18,21-enoyl-CoA  (cytosol)

26. rxn07743, EC 2.3.1.16
   Acetyl-CoA + (4Z,7Z,10Z,13Z,16Z)-Docosapentaenoyl-CoA <-> CoA + (6Z,9Z,12Z,15Z,18Z)-3-Oxotetracosapenta-6,9,12,15,18-enoyl-CoA  (cytosol)

27. 7-methyl-3-oxo-6-octenoyl-CoA:acetyl-CoA C-acyltransferase, EC 2.3.1.16
   CoA + 7-Methyl-3-oxo-6-octenoyl-CoA <-> Acetyl-CoA + 5-Methylhex-4-enoyl-CoA  (cytosol)

28. 3-methylcrotonyl-CoA:acetyl-CoA C-acyltransferase, EC 2.3.1.16
   CoA + 5-Methyl-3-oxo-4-hexenoyl-CoA <-> H+ + Acetyl-CoA + Dimethylacryloyl-CoA  (cytosol)

29. Butanoate:CoA ligase (AMP-forming), EC 6.2.1.3
   ATP + CoA + Butyrate -> PPi + H+ + AMP + Butyryl-CoA  (cytosol)
   Genes: NC_010628_1_2510864_2509407

30. Palmitate:CoA ligase (AMP-forming), EC 6.2.1.3
   ATP + CoA + Palmitate -> PPi + H+ + AMP + Palmitoyl-CoA  (cytosol)
   Genes: NC_010628_1_2510864_2509407

31. (S)-3-Hydroxybutanoyl-CoA:NAD+ oxidoreductase, EC 1.1.1.35
   NAD + (S)-3-Hydroxybutyryl-CoA <-> H+ + NADH + Acetoacetyl-CoA  (cytosol)
   Genes: NC_010628_1_4313348_4312551

32. (S)-3-Hydroxydodecanoyl-CoA hydro-lyase, EC 4.2.1.17
   (S)-3-Hydroxydodecanoyl-CoA <-> H2O + (2E)-Dodecenoyl-CoA  (cytosol)

33. (S)-3-Hydroxyhexadecanoyl-CoA hydro-lyase, EC 4.2.1.17
   (S)-3-Hydroxyhexadecanoyl-CoA <-> H2O + (2E)-Hexadecenoyl-CoA  (cytosol)

34. (S)-Hydroxydecanoyl-CoA hydro-lyase, EC 4.2.1.17
   (S)-Hydroxydecanoyl-CoA <-> H2O + (2E)-Decenoyl-CoA  (cytosol)

35. (S)-Hydroxyoctanoyl-CoA hydro-lyase, EC 4.2.1.17
   (S)-Hydroxyoctanoyl-CoA <-> H2O + (2E)-Octenoyl-CoA  (cytosol)

36. (S)-Hydroxyhexanoyl-CoA hydro-lyase, EC 4.2.1.17
   (S)-Hydroxyhexanoyl-CoA <-> H2O + (2E)-Hexenoyl-CoA  (cytosol)

37. 3alpha,7alpha,24-trihydroxy-5beta-cholestanoyl-CoA:NAD+ oxidoreductase, EC 1.1.1.35
   NAD + 3alpha,7alpha,24-Trihydroxy-5beta-cholestanoyl-CoA <-> H+ + NADH + 3alpha,7alpha-Dihydroxy-5beta-24-oxocholestanoyl-CoA  (cytosol)
   Genes: NC_010628_1_4313348_4312551

38. acetyl-CoA C-acyltransferase, putative / 3-ketoacyl-CoA thiolase, putative, EC 2.3.1.16
   CoA + 3alpha,7alpha-Dihydroxy-5beta-24-oxocholestanoyl-CoA -> Propionyl-CoA + Chenodeoxyglycocholoyl-CoA  (cytosol)

39. 3alpha,7alpha,12alpha,24-tetrahydroxy-5beta-cholestanoyl-CoA:NAD+ oxidoreductase, EC 1.1.1.35
   NAD + 3alpha,7alpha,12alpha,24-Tetrahydroxy-5beta-cholestanoyl-CoA <-> H+ + NADH + 3alpha,7alpha,12alpha-Trihydroxy-5beta-24-oxocholestanoyl-CoA  (cytosol)
   Genes: NC_010628_1_4313348_4312551

40. 3alpha,7alpha,12alpha,24-tetrahydroxy-5beta-cholestanoyl-CoA:NAD+ oxidoreductase, EC 1.1.1.35
   NAD + (24R,25R)-3alpha,7alpha,12alpha,24-Tetrahydroxy-5beta-cholestan-26- oyl-CoA <-> H+ + NADH + 3alpha,7alpha,12alpha-Trihydroxy-5beta-24-oxocholestanoyl-CoA  (cytosol)
   Genes: NC_010628_1_4313348_4312551

41. (3S)-3-Hydroxyacyl-CoA:NAD+ oxidoreductase, EC 1.1.1.35
   NAD + (Hydroxymethylphenyl)succinyl-CoA <-> H+ + NADH + Benzoylsuccinyl-CoA  (cytosol)
   Genes: NC_010628_1_4313348_4312551

42. (S)-3-hydroxyacyl-CoA:NAD+ oxidoreductase, EC 1.1.1.35
   H+ + NADH + 3-Oxoadipyl-CoA -> NAD + (3S)-3-Hydroxyadipyl-CoA  (cytosol)
   Genes: NC_010628_1_4313348_4312551

43. FACOAL140(ISO), EC 6.2.1.3
   ATP + CoA + fa1 -> PPi + AMP + fa1coa  (cytosol)
   Genes: NC_010628_1_2510864_2509407

44. FACOAL150(anteiso), EC 6.2.1.3
   ATP + CoA + fa4 -> PPi + AMP + fa4coa  (cytosol)
   Genes: NC_010628_1_2510864_2509407

45. FACOAL150(ISO), EC 6.2.1.3
   ATP + CoA + fa3 -> PPi + AMP + fa3coa  (cytosol)
   Genes: NC_010628_1_2510864_2509407

46. FACOAL160(ISO), EC 6.2.1.3
   ATP + CoA + fa6 -> PPi + AMP + fa6coa  (cytosol)
   Genes: NC_010628_1_2510864_2509407

47. FACOAL170(anteiso), EC 6.2.1.3
   ATP + CoA + fa12 -> PPi + AMP + fa12coa  (cytosol)
   Genes: NC_010628_1_2510864_2509407

48. FACOAL170(ISO), EC 6.2.1.3
   ATP + CoA + fa11 -> PPi + AMP + fa11coa  (cytosol)
   Genes: NC_010628_1_2510864_2509407

49. acyl-coenzyme A ligase, EC 6.2.1.3
   ATP + CoA + Myristic acid -> PPi + H+ + AMP + Myristoyl-CoA  (cytosol)
   Genes: NC_010628_1_2510864_2509407

50. (3S)-3-Hydroxyacyl-CoA hydro-lyase, EC 4.2.1.17
   (S)-3-Hydroxyacyl-CoA <-> H2O + trans-2-Enoyl-CoA  (cytosol)

51. rxn07679, EC 4.2.1.17
   3-Hydroxy-OPC8-CoA <-> H2O + trans-2-Enoyl-OPC8-CoA  (cytosol)

52. rxn07683, EC 4.2.1.17
   3-Hydroxy-OPC6-CoA <-> H2O + trans-2-Enoyl-OPC6-CoA  (cytosol)

53. rxn07687, EC 4.2.1.17
   3-Hydroxy-OPC4-CoA <-> H2O + trans-2-Enoyl-OPC4-CoA  (cytosol)

54. 3-hydroxy-5-methylhex-4-enoyl-CoA:NAD+ oxidoreductase, EC 1.1.1.35
   NAD + 3-Hydroxy-5-methylhex-4-enoyl-CoA <-> H+ + NADH + 5-Methyl-3-oxo-4-hexenoyl-CoA  (cytosol)
   Genes: NC_010628_1_4313348_4312551

55. fatty-acid-CoA ligase (decanoate transport via vectoral Co-A coupling), EC 6.2.1.3
   ATP [cytosol] + CoA [cytosol] + H+ [extracellular space] + Decanoate [extracellular space] -> PPi [cytosol] + 2 H+ [cytosol] + AMP [cytosol] + Decanoyl-CoA [cytosol]
   Genes: NC_010628_1_2510864_2509407

56. fatty-acid-CoA ligase (dodecanoate transport via vectoral Co-A coupling), EC 6.2.1.3
   ATP [cytosol] + CoA [cytosol] + H+ [extracellular space] + ddca [extracellular space] -> PPi [cytosol] + 2 H+ [cytosol] + AMP [cytosol] + Lauroyl-CoA [cytosol]
   Genes: NC_010628_1_2510864_2509407

57. fatty-acid-CoA ligase (tetradecanoate transport via vectoral Co-A coupling), EC 6.2.1.3
   ATP [cytosol] + CoA [cytosol] + H+ [extracellular space] + Myristic acid [extracellular space] -> PPi [cytosol] + 2 H+ [cytosol] + AMP [cytosol] + Myristoyl-CoA [cytosol]
   Genes: NC_010628_1_2510864_2509407

58. fatty-acid-CoA ligase (tetradecenoate transport via vectoral Co-A coupling), EC 6.2.1.3
   ATP [cytosol] + CoA [cytosol] + H+ [extracellular space] + tetradecenoate [extracellular space] -> PPi [cytosol] + H+ [cytosol] + AMP [cytosol] + Tetradecenoyl-CoA [cytosol]
   Genes: NC_010628_1_2510864_2509407

59. fatty-acid-CoA ligase (hexadecanoate transport via vectoral Co-A coupling), EC 6.2.1.3
   ATP [cytosol] + CoA [cytosol] + H+ [extracellular space] + Palmitate [extracellular space] -> PPi [cytosol] + 2 H+ [cytosol] + AMP [cytosol] + Palmitoyl-CoA [cytosol]
   Genes: NC_010628_1_2510864_2509407

60. fatty-acid-CoA ligase (hexadecenoate transport via vectoral Co-A coupling), EC 6.2.1.3
   ATP [cytosol] + CoA [cytosol] + H+ [extracellular space] + hexadecenoate [extracellular space] -> PPi [cytosol] + H+ [cytosol] + AMP [cytosol] + Hexadecenoyl-CoA [cytosol]
   Genes: NC_010628_1_2510864_2509407

61. fatty-acid-CoA ligase (octadecanoate transport via vectoral Co-A coupling), EC 6.2.1.3
   ATP [cytosol] + CoA [cytosol] + H+ [extracellular space] + ocdca [extracellular space] -> PPi [cytosol] + 2 H+ [cytosol] + AMP [cytosol] + strcoa [cytosol]
   Genes: NC_010628_1_2510864_2509407

62. fatty-acid-CoA ligase (octadecenoate transport via vectoral Co-A coupling), EC 6.2.1.3
   ATP [cytosol] + CoA [cytosol] + H+ [extracellular space] + octadecenoate [extracellular space] -> PPi [cytosol] + H+ [cytosol] + AMP [cytosol] + Octadecenoyl-CoA [cytosol]
   Genes: NC_010628_1_2510864_2509407

63. fatty-acid-CoA ligase (hexanoate transport via vectoral Co-A coupling), EC 6.2.1.3
   ATP [cytosol] + CoA [cytosol] + H+ [extracellular space] + Hexanoate [extracellular space] -> PPi [cytosol] + 2 H+ [cytosol] + AMP [cytosol] + Hexanoyl-CoA [cytosol]
   Genes: NC_010628_1_2510864_2509407

64. fatty-acid-CoA ligase (octanoate transport via vectoral Co-A coupling), EC 6.2.1.3
   ATP [cytosol] + CoA [cytosol] + H+ [extracellular space] + octanoate [extracellular space] -> PPi [cytosol] + 2 H+ [cytosol] + AMP [cytosol] + Octanoyl-CoA [cytosol]
   Genes: NC_010628_1_2510864_2509407

65. 3-hydroxyacyl-CoA dehydrogenase (3-oxooctadecanoyl-CoA), EC 1.1.1.35
   NAD + (S)-3-Hydroxyoctadecanoyl-CoA -> H+ + NADH + 3-Oxostearoyl-CoA  (cytosol)
   Genes: NC_010628_1_4313348_4312551

66. 3-ketoacyl-CoA thiolase, EC 2.3.1.16
   CoA + 3-Oxostearoyl-CoA -> H+ + Acetyl-CoA + Palmitoyl-CoA  (cytosol)

67. octanoyl-CoA ligase, EC 6.2.1.3
   ATP + CoA + octanoate -> PPi + H+ + AMP + Octanoyl-CoA  (cytosol)
   Genes: NC_010628_1_2510864_2509407

68. fatty-acid--CoA ligase (octadecynoate), EC 6.2.1.3
   ATP + CoA + octadecynoate -> PPi + AMP + Octadecynoyl-CoA  (cytosol)
   Genes: NC_010628_1_2510864_2509407

69. acyl-coenzyme A ligase, EC 6.2.1.3
   ATP + CoA + ocdca -> PPi + H+ + AMP + strcoa  (cytosol)
   Genes: NC_010628_1_2510864_2509407

70. acyl-coenzyme A ligase, EC 6.2.1.3
   ATP + CoA + ddca -> PPi + H+ + AMP + Lauroyl-CoA  (cytosol)
   Genes: NC_010628_1_2510864_2509407

71. fatty-acid--CoA ligase (decanoate), peroxisomal, EC 6.2.1.3
   ATP + CoA + Decanoate -> PPi + H+ + AMP + Decanoyl-CoA  (cytosol)
   Genes: NC_010628_1_2510864_2509407

72. fatty-acid--CoA ligase (Iso-C16:1), EC 6.2.1.3
   ATP + CoA + Fatty acid (Iso-C16:1) <-> PPi + H+ + AMP + Iso-C16:1 CoA  (cytosol)
   Genes: NC_010628_1_2510864_2509407

73. fatty-acid--CoA ligase (anteiso-C17:1), EC 6.2.1.3
   ATP + CoA + Fatty acid (Anteiso-C17:1) <-> PPi + H+ + AMP + Anteiso-C17:1 CoA  (cytosol)
   Genes: NC_010628_1_2510864_2509407

74. fatty-acid--CoA ligase (Iso-C17:1), EC 6.2.1.3
   ATP + CoA + Fatty acid (Iso-C17:1) <-> PPi + H+ + AMP + Iso-C17:1 CoA  (cytosol)
   Genes: NC_010628_1_2510864_2509407

75. fatty-acid--CoA ligase (Iso-C14:0), EC 6.2.1.3
   ATP + CoA + fa1 -> PPi + AMP + Iso-C14:0 CoA  (cytosol)
   Genes: NC_010628_1_2510864_2509407

76. fatty-acid--CoA ligase (anteiso-C15:0), EC 6.2.1.3
   ATP + CoA + fa4 -> PPi + AMP + Anteiso-C15:0 CoA  (cytosol)
   Genes: NC_010628_1_2510864_2509407

77. fatty-acid--CoA ligase (Iso-C15:0), EC 6.2.1.3
   ATP + CoA + fa3 -> PPi + AMP + Iso-C15:0 CoA  (cytosol)
   Genes: NC_010628_1_2510864_2509407

78. fatty-acid--CoA ligase (Iso-C16:0), EC 6.2.1.3
   ATP + CoA + fa6 -> PPi + AMP + Iso-C16:0 CoA  (cytosol)
   Genes: NC_010628_1_2510864_2509407

79. fatty-acid--CoA ligase (Iso-C17:0), EC 6.2.1.3
   ATP + CoA + fa11 -> PPi + AMP + Iso-C17:0 CoA  (cytosol)
   Genes: NC_010628_1_2510864_2509407

80. acyl coa transferase (c18:1(c9)), EC 6.2.1.3
   ATP + CoA + Oleate -> PPi + H+ + AMP + cis-octadec-9-enoyl-coa  (cytosol)
   Genes: NC_010628_1_2510864_2509407

81. 3-Hydroxy-2-methylpropanoate:NAD+ oxidoreductase, EC 1.1.1.35
   NAD + (2R)-3-hydroxy-2-methylpropanoate <-> H+ + NADH + (2S)-2-methyl-3-oxopropanoate  (cytosol)
   Genes: NC_010628_1_4313348_4312551

Subsystem: fatty acid salvage